Reactions with no subsystem in Sulfolobus islandicus (strain L.D.8.5 / Lassen #2) (part 3 of 3)
Subsystem of Path2Models BMID000000140850, a genome-scale metabolic model of Sulfolobus islandicus (strain L.D.8.5 / Lassen #2). It holds 319 reactions and 315 genes.

- 2 H(+) + 2 ferrocytochrome b-561 + CO(2) ⇌ 2 ferricytochrome b-561 + H2O + carbon monoxide in the intracellular. MNXR61462_i (EC 1.2.2.4), encoded by MetaCyc_GHS5_226_MONOMER or MetaCyc_GHS5_227_MONOMER or MetaCyc_GHS5_319_MONOMER or MetaCyc_GHS5_385_MONOMER.
- glycine + a [glycine-cleavage complex H protein] N6-lipoyl-L-lysine ⇌ a [glycine-cleavage complex H protein] N6-aminomethyldihydrolipoyl-L-lysine + CO(2) in the intracellular. MNXR20389_i (EC 1.4.4.2), encoded by MetaCyc_GHS5_1395_MONOMER or MetaCyc_GHS5_1396_MONOMER.
- a quinone + (S)-malate ⇌ a quinol + oxaloacetate in the intracellular. MNXR37177_i (EC 1.1.5.4), encoded by MetaCyc_GHS5_487_MONOMER.
- a quinone + shikimate ⇌ a quinol + 3-Dehydroshikimate in the intracellular. MNXR64180_i (EC 1.1.5.8), encoded by MetaCyc_GHS5_2053_MONOMER.
- H2O + oxaloacetate + propanoyl-CoA ⇌ H(+) + CoA + (2S,3S)-2-methylcitrate(3-) in the intracellular. MNXR61478_i (EC 2.3.3.5), encoded by MetaCyc_GHS5_3045_MONOMER.
- (Z)-but-2-ene-1,2,3-tricarboxylate + H2O ⇌ (2S,3S)-2-methylcitrate(3-) in the intracellular. MNXR33677_i (EC 4.2.1.79), encoded by MetaCyc_GHS5_3048_MONOMER.
- H2O + trans-2-methylaconitate ⇌ (2S,3S)-2-methylcitrate(3-) in the intracellular. MNXR34061_i (EC 4.2.1.117), encoded by MetaCyc_GHS5_3048_MONOMER.
- oxaloacetate + phosphate ⇌ bicarbonate + phosphoenolpyruvate in the intracellular. MNXR6776_i (EC 4.1.1.31), encoded by MetaCyc_GHS5_69_MONOMER.
- H(+) + oxalatosuccinate(3-) + NADPH ⇌ D-threo-isocitrate(3-) + NADP(+) in the intracellular. MNXR5632_i (EC 1.1.1.-, 1.1.1.42), encoded by MetaCyc_GHS5_3128_MONOMER.
- H2O + cis-aconitate(3-) ⇌ D-threo-isocitrate(3-) in the intracellular. MNXR444_i (EC 4.2.1.3), no gene assigned.
- citrate ⇌ D-threo-isocitrate(3-) in the intracellular. RXN-14047, encoded by MetaCyc_GHS5_1221_MONOMER.
- D-threo-isocitrate(3-) ⇌ succinate(2-) + glyoxylate in the intracellular. MNXR3074_i (EC 4.1.3.1), encoded by MetaCyc_GHS5_632_MONOMER.
- H(+) + succinate(2-) + cystathionine ⇌ L-cysteine zwitterion + O-succinyl-L-homoserinate(1-) in the intracellular. R02508 (EC 2.5.1.48), encoded by LD85_0169.
- O-phosphonato-L-homoserine(2-) + L-cysteine zwitterion ⇌ L-cystathionine dizwitterion + phosphate in the intracellular. MNXR20243_i (EC 2.5.1.-), encoded by MetaCyc_GHS5_170_MONOMER.
- ADP + phosphate + succinyl-CoA ⇌ CoA + succinate(2-) + ATP in the intracellular. MNXR64187_i (EC 6.2.1.5), encoded by MetaCyc_GHS5_281_MONOMER or MetaCyc_GHS5_282_MONOMER.
- H(+) + CoA + succinate(2-) + GTP ⇌ GDP(2-) + phosphate + succinyl-CoA in the intracellular. MNXR64188_i (EC 6.2.1.4), encoded by MetaCyc_GHS5_282_MONOMER.
- (R)-methylmalonyl-CoA ⇌ succinyl-CoA in the intracellular. MNXR62033_i (EC 5.4.99.2), encoded by MetaCyc_GHS5_221_MONOMER.
- H(+) + a dolichyl phosphate + GDP-alpha-D-mannose ⇌ GDP(2-) + a dolichyl β-D-mannosyl phosphate in the intracellular. MNXR61591_i (EC 2.4.1.83), encoded by MetaCyc_GHS5_2407_MONOMER.
- H(+) + 2-hydroxy-6-oxohepta-2,4-dienoate ⇌ 3-methylcatechol + dioxygen in the intracellular. MNXR21314_i (EC 1.13.11.2), encoded by MetaCyc_GHS5_404_MONOMER.
- H(+) + H2O + (3,4-dihydroxyphenyl)acetate + FAD ⇌ H(+) + FADH2 + dioxygen + 4-hydroxyphenylacetate in the intracellular. MNXR63548_i (EC 1.14.14.9), encoded by MetaCyc_GHS5_725_MONOMER.
- dioxygen + Cl(-) ⇌ chlorite in the intracellular. chloride:oxygen oxidoreductase (EC 1.13.11.49), encoded by MetaCyc_GHS5_3112_MONOMER.
- pyruvate + an electron-transfer-related quinol ⇌ an electron-transfer-related quinone + (R)-lactate in the intracellular. MNXR49244_i (EC 1.1.5.-), encoded by MetaCyc_GHS5_394_MONOMER.
- 2 H(+) + 2 a reduced cytochrome c-553 + pyruvate ⇌ 2 an oxidized cytochrome c-553 + (R)-lactate in the intracellular. MNXR61446_i (EC 1.1.2.5), encoded by MetaCyc_GHS5_394_MONOMER.
- H(+) + HSO(3)(-) ⇌ HSO(3)(-) in the intracellular. MNXR23192_i, no gene assigned.
- (2S)-2-isopropylmalate(2-) ⇌ (2R,3S)-3-isopropylmalate(2-) in the intracellular. 3-isopropylmalate dehydratase (EC 4.2.1.33), encoded by LD85_0265 or LD85_0264 or MetaCyc_GHS5_265_MONOMER or MetaCyc_GHS5_266_MONOMER.
- (S)-4,5-dihydroxypentane-2,3-dione ⇌ (2S,4S)-2-methyl-2,4-dihydroxydihydrofuran-3-one in the intracellular. MNXR20792_i, no gene assigned.
- H2O + (2S,4S)-2-methyl-2,4-dihydroxydihydrofuran-3-one ⇌ (2S,4S)-2-methyl-2,3,3,4-tetrahydroxytetrahydrofuran in the intracellular. MNXR20794_i, no gene assigned.
- (S)-4,5-dihydroxypentane-2,3-dione ⇌ (2R,4S)-2-methyl-2,4-dihydroxydihydrofuran-3-one in the intracellular. MNXR62124_i, no gene assigned.
- H2O + (2R,4S)-2-methyl-2,4-dihydroxydihydrofuran-3-one ⇌ (2R,4S)-2-methyltetrahydrofuran-2,3,3,4-tetrol in the intracellular. MNXR62125_i, no gene assigned.
- beta-D-ribose ⇌ aldehydo-D-ribose in the intracellular. MNXR24255_i, no gene assigned.
- H(+) + ADP + D-ribose 5-phosphate ⇌ aldehydo-D-ribose + ATP in the intracellular. MNXR62118_i (EC 2.7.1.15), encoded by MetaCyc_GHS5_2394_MONOMER.
- H2O + cytidine ⇌ aldehydo-D-ribose + cytosine in the intracellular. MNXR5507_i (EC 3.2.2.-), no gene assigned.
- beta-D-glucose 1-phosphate(2-) ⇌ alpha-D-glucose 1-phosphate(2-) in the intracellular. MNXR37313_i, no gene assigned.
- alpha-maltotriose + alpha-D-glucose 1-phosphate(2-) ⇌ alpha-maltotetraose + phosphate in the intracellular. MNXR39737_i (EC 2.4.1.1), no gene assigned.
- beta-D-glucose + alpha-maltotetraose ⇌ alpha-maltotriose + beta-maltose in the intracellular. MNXR39730_i (EC 2.4.1.25), no gene assigned.
- H2O + alpha-maltotriose ⇌ beta-maltose + alpha-D-glucose in the intracellular. MNXR39720_i (EC 3.2.1.20), encoded by MetaCyc_GHS5_2601_MONOMER or MetaCyc_GHS5_2636_MONOMER.
- linear maltodextrin + alpha-D-glucose ⇌ linear maltodextrin + beta-maltose in the intracellular. MNXR62566_i (EC 2.4.1.25), no gene assigned.
- linear maltodextrin ⇌ a maltooligosyl-trehalose in the intracellular. MNXR61837_i (EC 5.4.99.15), encoded by MetaCyc_GHS5_432_MONOMER.
- alpha,alpha-trehalose + linear maltodextrin ⇌ a maltooligosyl-trehalose in the intracellular. MNXR61690_i (EC 3.2.1.141), encoded by MetaCyc_GHS5_434_MONOMER or MetaCyc_GHS5_1322_MONOMER.
- H2O + glycogen ⇌ linear maltodextrin in the intracellular. MNXR63227_i (EC 3.2.1.68), encoded by MetaCyc_GHS5_433_MONOMER.
- linear maltodextrin + phosphate ⇌ linear maltodextrin + alpha-D-glucose 1-phosphate(2-) in the intracellular. 1,4-alpha-D-Glucan:orthophosphate alpha-D-glucosyltransferase (EC 2.4.1.1), no gene assigned.
- starch + H2O ⇌ D-glucopyranose + linear maltodextrin + beta-maltose in the intracellular. MNXR62565_i (EC 3.2.1.-), encoded by MetaCyc_GHS5_1322_MONOMER.
- starch + H2O ⇌ glucose + beta-maltose in the intracellular. MNXR61672_i (EC 3.2.1.1), encoded by MetaCyc_GHS5_1322_MONOMER.
- limit dextrin + alpha-D-glucose 1-phosphate(2-) ⇌ glycogen + phosphate in the intracellular. MNXR61973_i (EC 2.4.1.1), no gene assigned.
- H2O + nigerose ⇌ 2 alpha-D-glucose in the intracellular. MNXR14470_i (EC 3.2.1.-, 3.2.1.20, 3.2.1.3), encoded by MetaCyc_GHS5_2638_MONOMER.
- H2O + alpha-D-glucose ⇌ alpha-D-glucose + alpha-D-glucose in the intracellular. MNXR62020_i (EC 3.2.1.20), encoded by MetaCyc_GHS5_2601_MONOMER or MetaCyc_GHS5_2636_MONOMER.
- H2O + alpha-maltose ⇌ 2 alpha-D-glucose in the intracellular. MNXR14493_i (EC 3.2.1.107, 3.2.1.20, 3.2.1.22, 3.2.1.48, 3.2.1.84), encoded by MetaCyc_GHS5_2601_MONOMER or MetaCyc_GHS5_2636_MONOMER.
- ADP + alpha-D-glucose ⇌ ADP-D-glucose + alpha-D-glucose in the intracellular. MNXR61972_i (EC 2.4.1.21), encoded by MetaCyc_GHS5_1323_MONOMER.
- H2O + alpha-D-glucose ⇌ alpha-maltohexaose + alpha-D-glucose in the intracellular. MNXR61734_i (EC 3.2.1.1, 3.2.1.98), encoded by MetaCyc_GHS5_1322_MONOMER.
- H2O + alpha-D-glucose ⇌ alpha-maltopentaose + alpha-D-glucose in the intracellular. MNXR61869_i (EC 3.2.1.1), encoded by MetaCyc_GHS5_1322_MONOMER.
- H2O + limit dextrin ⇌ alpha-maltotetraose + a debranched limit dextrin in the intracellular. MNXR63884_i (EC 3.2.1.33), encoded by MetaCyc_GHS5_433_MONOMER or MetaCyc_GHS5_1319_MONOMER.
- H2O + 2,3-dehydroadipyl-CoA ⇌ 3-hydroxyadipyl-CoA in the intracellular. MNXR63951_i (EC 4.2.1.17), encoded by MetaCyc_GHS5_419_MONOMER or MetaCyc_GHS5_960_MONOMER or MetaCyc_GHS5_1679_MONOMER or MetaCyc_GHS5_2348_MONOMER or MetaCyc_GHS5_3005_MONOMER.
- H2O + 2-trans,5-cis-tetradecadienoyl-CoA ⇌ 3-hydroxy-5-cis-tetradecenoyl-CoA in the intracellular. MNXR24269_i, encoded by MetaCyc_GHS5_419_MONOMER or MetaCyc_GHS5_960_MONOMER or MetaCyc_GHS5_1679_MONOMER or MetaCyc_GHS5_2348_MONOMER or MetaCyc_GHS5_3005_MONOMER.
- H2O + methylacrylyl-CoA ⇌ 3-hydroxy-2-methylpropanoyl-CoA(4-) in the intracellular. MNXR62029_i (EC 4.2.1.17), encoded by MetaCyc_GHS5_419_MONOMER or MetaCyc_GHS5_960_MONOMER or MetaCyc_GHS5_1679_MONOMER or MetaCyc_GHS5_2348_MONOMER or MetaCyc_GHS5_3005_MONOMER.
- H2O + a trans-2-enoyl-CoA ⇌ a (3R)-3-hydroxyacyl-CoA in the intracellular. MNXR22911_i (EC 4.2.1.119), encoded by MetaCyc_GHS5_419_MONOMER or MetaCyc_GHS5_960_MONOMER or MetaCyc_GHS5_1679_MONOMER or MetaCyc_GHS5_2348_MONOMER or MetaCyc_GHS5_3005_MONOMER.
- a cis-2-enoyl-CoA + H2O ⇌ a (3R)-3-hydroxyacyl-CoA in the intracellular. MNXR22956_i (EC 4.2.1.17), encoded by MetaCyc_GHS5_419_MONOMER or MetaCyc_GHS5_960_MONOMER or MetaCyc_GHS5_1679_MONOMER or MetaCyc_GHS5_2348_MONOMER or MetaCyc_GHS5_3005_MONOMER.
- beta-D-galactose ⇌ alpha-D-galactose in the intracellular. MNXR8754_i (EC 5.1.3.3, 5.1.3.-), encoded by MetaCyc_GHS5_2887_MONOMER.
- (S)-methylmalonyl-CoA ⇌ (R)-methylmalonyl-CoA in the intracellular. MNXR62032_i (EC 5.1.99.1), encoded by MetaCyc_GHS5_222_MONOMER.
- A + alpha-D-mannose ⇌ H2O + alpha-D-mannoside in the intracellular. MNXR61702_i (EC 3.2.1.24), encoded by MetaCyc_GHS5_2657_MONOMER.
- H2O + 2-O-(6-phospho-alpha-D-mannosyl)-D-glycerate ⇌ D-glycerate + D-mannopyranose 6-phosphate(2-) in the intracellular. 2-O-(6-phospho-alpha-D-mannosyl)-D-glycerate 6-phosphomannohydrolase (EC 3.2.1.170), encoded by MetaCyc_GHS5_2657_MONOMER.
- cellodextrin ⇌ cellulose + H2O in the intracellular. MNXR49662_i (EC 3.2.1.4), encoded by MetaCyc_GHS5_342_MONOMER or MetaCyc_GHS5_2638_MONOMER.
- A + alpha-L-rhamnopyranose ⇌ an α L-rhamnoside + H2O in the intracellular. MNXR61707_i (EC 3.2.1.40), encoded by MetaCyc_GHS5_2631_MONOMER.
- acceptor beta-D-glucuronoside + H2O ⇌ a primary alcohol + D-glucuronate in the intracellular. MNXR61891_i (EC 3.2.1.31), encoded by MetaCyc_GHS5_2615_MONOMER.
- H2O + 5-chloro-4-hydroxy-2-oxopentanoate ⇌ 5-chloro-5-deoxy-D-ribonate in the intracellular. MNXR21669_i (EC 4.2.1.-), encoded by MetaCyc_GHS5_2544_MONOMER.
- myo-inositol + raffinose ⇌ sucrose + galactinol in the intracellular. MNXR61590_i (EC 2.4.1.82), encoded by MetaCyc_GHS5_2525_MONOMER.
- hypoglycin A + glutathione ⇌ hypoglycin B + L-cysteinylglycine in the intracellular. MNXR23659_i (EC 2.3.2.2), encoded by MetaCyc_GHS5_2424_MONOMER.
- H(+) + GMP(3-) + adenosylcobalamin 5'-phosphate ⇌ adenosylcobinamide-GDP + alpha-ribazole 5'-phosphate(2-) in the intracellular. MNXR11325_i (EC 2.7.8.26), encoded by MetaCyc_GHS5_2413_MONOMER.
- H2O + a protein with N-terminal methionine ⇌ L-methionine zwitterion + a peptide in the intracellular. MNXR61744_i (EC 3.4.11.18), encoded by MetaCyc_GHS5_2301_MONOMER.
- H2O + a peptide ⇌ an L-amino acid + a peptide in the intracellular. MNXR61739_i (EC 3.4.11.1, 3.4.11.14, 3.4.11.16, 3.4.11.9, 3.4.16.5, 3.4.17.1, 3.4.17.18, 3.4.17.19), encoded by MetaCyc_GHS5_2545_MONOMER.
- 5-L-glutamyl amino acid + a peptide ⇌ a (5-L-glutamyl)-L-peptide + an L-amino acid in the intracellular. MNXR61958_i (EC 2.3.2.2), encoded by MetaCyc_GHS5_2424_MONOMER.
- protein polypeptide chain ⇌ a peptide in the intracellular. MNXR61742_i (EC 3.4.11.15, 3.4.11.20, 3.4.11.21, 3.4.11.3, 3.4.11.6, 3.4.18.1, 3.4.21.-, 3.4.21.1, 3.4.21.10, 3.4.21.100, 3.4.21.102, 3.4.21.103, 3.4.21.106, 3.4.21.107, 3.4.21.108, 3.4.21.109, 3.4.21.112, 3.4.21.117, 3.4.21.118, 3.4.21.12, 3.4.21.19, 3.4.21.2, 3.4.21.20, 3.4.21.25, 3.4.21.26, 3.4.21.3, 3.4.21.34, 3.4.21.35, 3.4.21.36, 3.4.21.37, 3.4.21.39, 3.4.21.4, 3.4.21.48, 3.4.21.49, 3.4.21.50, 3.4.21.53, 3.4.21.57, 3.4.21.59, 3.4.21.61, 3.4.21.62, 3.4.21.63, 3.4.21.64, 3.4.21.65, 3.4.21.66, 3.4.21.67, 3.4.21.70, 3.4.21.71, 3.4.21.76, 3.4.21.78, 3.4.21.79, 3.4.21.80, 3.4.21.81, 3.4.21.82, 3.4.21.90, 3.4.21.91, 3.4.21.92, 3.4.21.93, 3.4.21.94, 3.4.21.96, 3.4.21.97, 3.4.21.99, 3.4.22.1, 3.4.22.10, 3.4.22.15, 3.4.22.16, 3.4.22.2, 3.4.22.25, 3.4.22.27, 3.4.22.3, 3.4.22.30, 3.4.22.31, 3.4.22.32, 3.4.22.33, 3.4.22.34, 3.4.22.35, 3.4.22.37, 3.4.22.38, 3.4.22.39, 3.4.22.41, 3.4.22.42, 3.4.22.43, 3.4.22.44, 3.4.22.46, 3.4.22.47, 3.4.22.48, 3.4.22.50, 3.4.22.51, 3.4.22.52, 3.4.22.6, 3.4.22.67, 3.4.22.7, 3.4.22.8, 3.4.23.1, 3.4.23.12, 3.4.23.16, 3.4.23.18, 3.4.23.19, 3.4.23.2, 3.4.23.20, 3.4.23.21, 3.4.23.22, 3.4.23.23, 3.4.23.24, 3.4.23.25, 3.4.23.26, 3.4.23.28, 3.4.23.29, 3.4.23.3, 3.4.23.30, 3.4.23.31, 3.4.23.32, 3.4.23.34, 3.4.23.40, 3.4.23.41, 3.4.23.42, 3.4.23.44, 3.4.23.47, 3.4.23.49, 3.4.23.5, 3.4.24.1, 3.4.24.11, 3.4.24.12, 3.4.24.15, 3.4.24.17, 3.4.24.18, 3.4.24.20, 3.4.24.21, 3.4.24.22, 3.4.24.23, 3.4.24.24, 3.4.24.25, 3.4.24.26, 3.4.24.27, 3.4.24.28, 3.4.24.29, 3.4.24.30, 3.4.24.31, 3.4.24.33, 3.4.24.34, 3.4.24.35, 3.4.24.36, 3.4.24.37, 3.4.24.38, 3.4.24.39, 3.4.24.40, 3.4.24.41, 3.4.24.42, 3.4.24.43, 3.4.24.44, 3.4.24.45, 3.4.24.46, 3.4.24.47, 3.4.24.48, 3.4.24.49, 3.4.24.50, 3.4.24.51, 3.4.24.52, 3.4.24.53, 3.4.24.54, 3.4.24.6, 3.4.24.60, 3.4.24.61, 3.4.24.62, 3.4.24.63, 3.4.24.65, 3.4.24.66, 3.4.24.67, 3.4.24.69, 3.4.24.72, 3.4.24.73, 3.4.24.74, 3.4.24.78, 3.4.24.81, 3.4.24.83, 3.4.24.85, 3.4.25.1, 5.3.4.1), encoded by MetaCyc_GHS5_1481_MONOMER or MetaCyc_GHS5_1597_MONOMER or MetaCyc_GHS5_2083_MONOMER or MetaCyc_GHS5_733_MONOMER.
- 2 H(+) + an N-acylated amino acid + a peptide ⇌ an N-acylated peptide + H2O in the intracellular. MNXR61856_i (EC 3.4.19.1), encoded by MetaCyc_GHS5_577_MONOMER or MetaCyc_GHS5_2936_MONOMER.
- H2O + a 5-oxoprolyl-peptide ⇌ a peptide + 5-oxo-L-prolinate in the intracellular. MNXR61767_i (EC 3.4.19.3, 3.4.19.6), encoded by MetaCyc_GHS5_531_MONOMER.
- a tRNA pseudouridine55 ⇌ a tRNA uridine55 in the intracellular. MNXR9190_i (EC 5.4.99.25), encoded by MetaCyc_GHS5_2230_MONOMER.
- H2O + Asn-tRNA(Asn) ⇌ 2 H(+) + L-asparagine zwitterion + tRNA(Asn) in the intracellular. MNXR62606_i (EC 3.1.1.29), encoded by MetaCyc_GHS5_2229_MONOMER.
- H2O + N-substituted aminoacyl-tRNA ⇌ an N-substituted amino acid + polynucleotide in the intracellular. MNXR61873_i (EC 3.1.1.29), encoded by MetaCyc_GHS5_2229_MONOMER.
- ATP + cob(I)yrinate a,c-diamide ⇌ adenosylcob(III)yrinate a,c-diamide + triphosphate(4-) in the intracellular. MNXR62102_i (EC 2.5.1.17), encoded by MetaCyc_GHS5_1740_MONOMER or MetaCyc_GHS5_1982_MONOMER.
- (6R)-5,10-methenyltetrahydrofolate + ADP + phosphate ⇌ (6S)-5-formyltetrahydrofolate(2-) + ATP in the intracellular. MNXR2316_i (EC 6.3.3.2), encoded by MetaCyc_GHS5_1898_MONOMER.
- single-stranded DNA ⇌ a short RNA Segment in the intracellular. MNXR63873_i (EC 2.7.7.-), encoded by MetaCyc_GHS5_1264_MONOMER or MetaCyc_GHS5_1769_MONOMER.
- DNA combined with exogenous DNA to form a recombinational junction ⇌ resolution of recombinational junction formation of two intact strands in the intracellular. MNXR19655_i (EC 3.1.22.4), encoded by MetaCyc_GHS5_1148_MONOMER or MetaCyc_GHS5_1754_MONOMER.
- AMP ⇌ a mRNA with poly(A) tail in the intracellular. MNXR19638_i (EC 3.1.13.4), encoded by MetaCyc_GHS5_1601_MONOMER.
- peptidylproline (ω = 180) ⇌ peptidylproline (ω = 0) in the intracellular. MNXR49336_i (EC 5.2.1.8), encoded by MetaCyc_GHS5_1571_MONOMER.
- H2O + ADP ribose 1'',2''-cyclic phosphate ⇌ H(+) + ADP-D-ribose 1''-phosphate(4-) in the intracellular. MNXR21891_i (EC 3.1.4.-), no gene assigned.
- H2O + ADP-D-ribose 1''-phosphate(4-) ⇌ ADP-D-ribose + phosphate in the intracellular. MNXR9408_i (EC 3.1.3.84), no gene assigned.
- a negatively supercoiled DNA ⇌ a relaxed DNA in the intracellular. MNXR20040_i (EC 5.99.1.2), encoded by MetaCyc_GHS5_1344_MONOMER or MetaCyc_GHS5_1345_MONOMER or MetaCyc_GHS5_1405_MONOMER.
- H2O + a long-linear glucan ⇌ a short glucan in the intracellular. MNXR22480_i (EC 3.2.1.1), encoded by MetaCyc_GHS5_1322_MONOMER.
- starch + H2O ⇌ a large-branched glucan in the intracellular. MNXR22478_i (EC 3.2.1.1), encoded by MetaCyc_GHS5_1322_MONOMER.
- H2O + aryl dialkyl phosphate ⇌ phenol + dialkyl phosphate in the intracellular. R03979 (EC 3.1.8.1), encoded by MetaCyc_GHS5_317_MONOMER.
- amino-parathion: C10H16NO3PS + H2O ⇌ H(+) + diethylthiophosphate + 4-aminophenol in the intracellular. AMINOPARATHION-PHOSPHATASE-RXN, encoded by MetaCyc_GHS5_317_MONOMER.
- H2O + parathion-methyl ⇌ 2 H(+) + dimethylthiophosphate + 4-nitrophenolate in the intracellular. MNXR23433_i (EC 3.1.8.1), encoded by MetaCyc_GHS5_317_MONOMER.
- AMP + RNase II substrate with no poly-A tail ⇌ RNase II poly-A substrate mRNA in the intracellular. MNXR24324_i (EC 3.1.13.1), encoded by MetaCyc_GHS5_1269_MONOMER.
- cyclobutadipyrimidine ⇌ DNA-Adjacent-Pyrimidines in the intracellular. MNXR61929_i (EC 4.1.99.3), encoded by MetaCyc_GHS5_267_MONOMER.
- a DNA containing pyrimidine dimer + H2O ⇌ a DNA containing abasic site in the intracellular. MNXR61737_i (EC 3.2.2.17), encoded by MetaCyc_GHS5_249_MONOMER.
- H2O + an (S)-2-haloacid ⇌ (R)-2-hydroxyacid + halide in the intracellular. MNXR61477_i (EC 3.8.1.10, 3.8.1.2), encoded by MetaCyc_GHS5_1162_MONOMER.
- H(+) + urea + L-canaline ⇌ L-canavanine + H2O in the intracellular. MNXR22554_i (EC 3.5.3.1), encoded by MetaCyc_GHS5_694_MONOMER.
- an insertion sequence element IS30 ⇌ an insertion sequence IS30 with integrated transposon in the intracellular. MNXR24206_i (EC 2.7.7.-), encoded by MetaCyc_GHS5_329_MONOMER or MetaCyc_GHS5_331_MONOMER or MetaCyc_GHS5_334_MONOMER or MetaCyc_GHS5_445_MONOMER or MetaCyc_GHS5_446_MONOMER or MetaCyc_GHS5_514_MONOMER or MetaCyc_GHS5_621_MONOMER or MetaCyc_GHS5_622_MONOMER or MetaCyc_GHS5_708_MONOMER or MetaCyc_GHS5_770_MONOMER or MetaCyc_GHS5_836_MONOMER or MetaCyc_GHS5_837_MONOMER or MetaCyc_GHS5_843_MONOMER or MetaCyc_GHS5_844_MONOMER or MetaCyc_GHS5_864_MONOMER or MetaCyc_GHS5_870_MONOMER or MetaCyc_GHS5_1024_MONOMER or MetaCyc_GHS5_1050_MONOMER or MetaCyc_GHS5_1119_MONOMER or MetaCyc_GHS5_1120_MONOMER or MetaCyc_GHS5_1121_MONOMER or MetaCyc_GHS5_1133_MONOMER or MetaCyc_GHS5_1844_MONOMER or MetaCyc_GHS5_2242_MONOMER or MetaCyc_GHS5_2259_MONOMER or MetaCyc_GHS5_2260_MONOMER or MetaCyc_GHS5_2478_MONOMER or MetaCyc_GHS5_2502_MONOMER or MetaCyc_GHS5_2516_MONOMER or MetaCyc_GHS5_2579_MONOMER or MetaCyc_GHS5_2580_MONOMER or MetaCyc_GHS5_2668_MONOMER or MetaCyc_GHS5_2797_MONOMER or MetaCyc_GHS5_2929_MONOMER or MetaCyc_GHS5_3084_MONOMER.
- 4a-hydroxytetrahydrobiopterin ⇌ H2O + 7,8-dihydrobiopterin in the intracellular. MNXR37718_i (EC 4.2.1.96), encoded by MetaCyc_GHS5_5_MONOMER.
- H(+) + N-carbamoylglycine ⇌ hydantoin + H2O in the intracellular. MNXR10991_i (EC 3.5.2.2), encoded by MetaCyc_GHS5_584_MONOMER.
- H2O + adenosylcobalamin 5'-phosphate ⇌ adenosylcobalamin + phosphate in the intracellular. MNXR9339_i (EC 3.1.3.73), no gene assigned.
- ATP + protein polypeptide chain ⇌ a phosphoprotein + ADP in the intracellular. ATP:protein phosphotransferase (EC 2.7.1.13, 2.7.11.1, 2.7.11.10, 2.7.11.11, 2.7.11.12, 2.7.11.13, 2.7.11.17, 2.7.11.21, 2.7.11.22, 2.7.11.24, 2.7.11.25, 2.7.11.30, 2.7.11.8, 2.7.11.9, 2.7.12.1, 2.7.12.2), encoded by MetaCyc_GHS5_103_MONOMER or MetaCyc_GHS5_1274_MONOMER or MetaCyc_GHS5_1926_MONOMER or MetaCyc_GHS5_2433_MONOMER or MetaCyc_GHS5_2459_MONOMER.
- H2O + dCTP(3-) + an oxidized flavodoxin ⇌ a reduced flavodoxin + CTP(3-) in the intracellular. MNXR24363_i, no gene assigned.
- H2O + an oxidized flavodoxin + dUTP(3-) ⇌ UTP (3-) + a reduced flavodoxin in the intracellular. MNXR24364_i, no gene assigned.
- H2O + dATP + an oxidized flavodoxin ⇌ ATP + a reduced flavodoxin in the intracellular. MNXR24365_i, no gene assigned.
- a protein with oxidized disulfide bonds ⇌ a protein with reduced sulfide groups in the intracellular. MNXR20312_i, encoded by MetaCyc_GHS5_1239_MONOMER.
- glycine + L-tyrosine zwitterion + L-aspartate(1-) + L-lysinium(1+) + L-threonine zwitterion + L-isoleucine zwitterion + L-leucine zwitterion + L-valine zwitterion + L-argininium(1+) + L-asparagine zwitterion + glutamate(1-) + L-glutamine zwitterion + L-proline + L-histidine zwitterion + L-alanine zwitterion + L-serine + L-cysteine zwitterion + L-methionine zwitterion + L-phenylalanine + L-tryptophan zwitterion + AMP + GMP(3-) + CMP + UMP(2-) + dAMP + dGMP(2-) + dCMP(2-) + dTMP + glycogen + ATP → ADP + phosphate + biomass in the biomass. BIOMASS_REACTION, no gene assigned.
- CDP + an oxidized NrdH glutaredoxin-like protein ⇌ H2O + dCDP + a reduced NrdH glutaredoxin-like protein in the intracellular. MNXR62119_i (EC 1.17.4.-), no gene assigned.
- UDP + a reduced NrdH glutaredoxin-like protein ⇌ H2O + dUDP + an oxidized NrdH glutaredoxin-like protein in the intracellular. MNXR63986_i (EC 1.17.4.-), no gene assigned.
- H2O + dADP + an oxidized NrdH glutaredoxin-like protein ⇌ ADP + a reduced NrdH glutaredoxin-like protein in the intracellular. MNXR63987_i (EC 1.17.4.-), no gene assigned.